One subsystem of Path2Models BMID000000142244, a genome-scale metabolic model of Bacillus amyloliquefaciens subsp. plantarum UCMB5036: 1 reaction and 1 gene.
The model assigns no subsystems; reactions are grouped by the KEGG pathway of their KEGG reaction, so a group may be only a fragment of its pathway. Arrows are two-way because the pipeline did not curate directions.

1. Chloroacetic acid halidohydrolase, EC 3.8.1.10, 3.8.1.2, 3.8.1.3, 3.8.1.9
   H(+) + glycolate + Cl(-) <-> chloroacetate + H2O  (intracellular)
   Genes: BAM5036_0200

Subsystem: Chlorocyclohexane and chlorobenzene degradation